# Biosynthesis of secondary metabolites - Mycobacterium heckeshornense (part 2 of 3)
KEGG pathway mhek01110
Organism: Mycobacterium heckeshornense (Prokaryotes > Bacteria > Actinomycetota > Mycobacterium)
Genes are placed on KEGG's reference pathway by orthology. The organism may not use every step.

## Ornithine-ammonia cycle (module M00978, partly present)
2. L-Glutamine <=> Carbamoyl phosphate. 2 ATP + L-Glutamine + HCO3- + H2O <=> 2 ADP + Orthophosphate + L-Glutamate + Carbamoyl phosphate (R00575, EC 6.3.5.5). Catalysed by carbamoyl-phosphate synthase large subunit: carB (JMUB5695_02883); carbamoyl-phosphate synthase small subunit: carA (JMUB5695_02884).
3. Carbamoyl phosphate <=> L-Citrulline. Carbamoyl phosphate + L-Ornithine <=> Orthophosphate + L-Citrulline (R01398, EC 2.1.3.3). Catalysed by ornithine carbamoyltransferase: argF (JMUB5695_02644).
4. L-Citrulline <=> N-(L-Arginino)succinate. ATP + L-Citrulline + L-Aspartate <=> AMP + Diphosphate + N-(L-Arginino)succinate (R01954, EC 6.3.4.5). Catalysed by argininosuccinate synthase: argG (JMUB5695_02642).
5. N-(L-Arginino)succinate <=> L-Arginine. N-(L-Arginino)succinate <=> Fumarate + L-Arginine (R01086, EC 4.3.2.1). Catalysed by argininosuccinate lyase: argH (JMUB5695_02641).
6. L-Arginine <=> CO2 + Ammonia. Reaction R13308. No gene is listed for this step.

## Phenylalanine biosynthesis, chorismate => phenylpyruvate => phenylalanine (module M00024, partly present)
1. Chorismate <=> Prephenate (R01715, EC 5.4.99.5). Catalysed by chorismate mutase: JMUB5695_01180.
2. Prephenate <=> Phenylpyruvate. Prephenate <=> Phenylpyruvate + H2O + CO2 (R01373, EC 4.2.1.51). Catalysed by prephenate dehydratase: pheA (JMUB5695_00076).
3. Phenylpyruvate <=> L-Phenylalanine. L-Phenylalanine + 2-Oxoglutarate <=> Phenylpyruvate + L-Glutamate (R00694, EC 2.6.1.9). Catalysed by histidinol-phosphate aminotransferase: pat, JMUB5695_02100, hisC, JMUB5695_03847.

## Ergothioneine biosynthesis, bacteria, histidine => ergothioneine (module M01062, partly present)
1. L-Glutamate + L-Cysteine => gamma-L-Glutamyl-L-cysteine. ATP + L-Glutamate + L-Cysteine <=> ADP + Orthophosphate + gamma-L-Glutamyl-L-cysteine (R00894, EC 6.3.2.2). Catalysed by glutamate---cysteine ligase: egtA (JMUB5695_00319).
2. New starting compound: L-Histidine => Hercynine. L-Histidine + 3 S-Adenosyl-L-methionine + H+ <=> Hercynine + 3 S-Adenosyl-L-homocysteine (R01169, EC 2.1.1.44). Catalysed by L-histidine Nalpha-methyltransferase: egtD (JMUB5695_00322).
3. gamma-L-Glutamyl-L-cysteine + Hercynine => gamma-L-Glutamyl-S-(hercyn-2-yl)-L-cysteine S-oxide. Hercynine + gamma-L-Glutamyl-L-cysteine + Oxygen <=> gamma-L-Glutamyl-S-(hercyn-2-yl)-L-cysteine S-oxide + H2O (R11013, EC 1.14.99.50). Catalysed by gamma-glutamyl hercynylcysteine S-oxide synthase: egtB_1 (JMUB5695_00320).
4. gamma-L-Glutamyl-S-(hercyn-2-yl)-L-cysteine S-oxide => S-(Hercyn-2-yl)-L-cysteine S-oxide. gamma-L-Glutamyl-S-(hercyn-2-yl)-L-cysteine S-oxide + H2O <=> S-(Hercyn-2-yl)-L-cysteine S-oxide + L-Glutamate (R11021, EC 3.5.1.118). Catalysed by gamma-glutamyl hercynylcysteine S-oxide hydrolase: egtC (JMUB5695_00321).
5. S-(Hercyn-2-yl)-L-cysteine S-oxide => Ergothioneine. Reaction R11023. No gene is listed for this step.

## Further reactions
* Obtusifoliol <=> 4alpha-Methyl-5alpha-ergosta-8,14,24(28)-trien-3beta-ol. Obtusifoliol + 3 [Reduced NADPH---hemoprotein reductase] + 3 Oxygen <=> 4alpha-Methyl-5alpha-ergosta-8,14,24(28)-trien-3beta-ol + Formate + 3 [Oxidized NADPH---hemoprotein reductase] + 4 H2O (R05731, EC 1.14.14.154). Catalysed by sterol 14alpha-demethylase: cyp51 (JMUB5695_00600).
* Lanosterol <=> 4,4-Dimethyl-5alpha-cholesta-8,14,24-trien-3beta-ol. Lanosterol + 3 [Reduced NADPH---hemoprotein reductase] + 3 Oxygen <=> 4,4-Dimethyl-5alpha-cholesta-8,14,24-trien-3beta-ol + Formate + 3 [Oxidized NADPH---hemoprotein reductase] + 4 H2O (R05640, EC 1.14.14.154). Catalysed by sterol 14alpha-demethylase: cyp51.
* OPC8-CoA <=> trans-2-Enoyl-OPC8-CoA. OPC8-CoA + FAD <=> trans-2-Enoyl-OPC8-CoA + FADH2 (R07888, EC 1.3.3.6). Catalysed by acyl-CoA oxidase: JMUB5695_02028.
* 3-Oxo-OPC8-CoA <=> OPC6-CoA. OPC6-CoA + Acetyl-CoA <=> CoA + 3-Oxo-OPC8-CoA (R07891, EC 2.3.1.16). Catalysed by acetyl-CoA acyltransferase: JMUB5695_00893, atoB_2 (JMUB5695_00945), JMUB5695_00996, JMUB5695_01386, ltp1 (JMUB5695_03212).
* OPC6-CoA <=> trans-2-Enoyl-OPC6-CoA. OPC6-CoA + FAD <=> trans-2-Enoyl-OPC6-CoA + FADH2 (R07892, EC 1.3.3.6). Catalysed by acyl-CoA oxidase: JMUB5695_02028.
* 3-Oxo-OPC6-CoA <=> OPC4-CoA. OPC4-CoA + Acetyl-CoA <=> CoA + 3-Oxo-OPC6-CoA (R07895, EC 2.3.1.16). Catalysed by acetyl-CoA acyltransferase: JMUB5695_00893, atoB_2, JMUB5695_00996, JMUB5695_01386, ltp1.
* OPC4-CoA <=> trans-2-Enoyl-OPC4-CoA. OPC4-CoA + FAD <=> trans-2-Enoyl-OPC4-CoA + FADH2 (R07896, EC 1.3.3.6). Catalysed by acyl-CoA oxidase: JMUB5695_02028.
* 3-Oxo-OPC4-CoA <=> (+)-7-Isojasmonic acid CoA. (+)-7-Isojasmonic acid CoA + Acetyl-CoA <=> CoA + 3-Oxo-OPC4-CoA (R07899, EC 2.3.1.16). Catalysed by acetyl-CoA acyltransferase: JMUB5695_00893, atoB_2, JMUB5695_00996, JMUB5695_01386, ltp1.
* Acetyl-CoA <=> Acetoacetyl-CoA. 2 Acetyl-CoA <=> CoA + Acetoacetyl-CoA (R00238, EC 2.3.1.16, 2.3.1.9). Catalysed by acetyl-CoA C-acetyltransferase: JMUB5695_00480, fadA5_1 (JMUB5695_00502), ltp3 (JMUB5695_00523), JMUB5695_00612, atoB_1 (JMUB5695_00677), fadA5_2 (JMUB5695_00704), fadI (JMUB5695_00756), JMUB5695_00784, fadA_1 (JMUB5695_01070), JMUB5695_01186, fadA5_3 (JMUB5695_01251), fadA3 (JMUB5695_01312), fadA4 (JMUB5695_01718), JMUB5695_01747, JMUB5695_02447, fadA2 (JMUB5695_04463); acetyl-CoA acyltransferase: JMUB5695_00893, atoB_2, JMUB5695_00996, JMUB5695_01386, ltp1.
* 2-Phosphoglycolate <=> Glycolate. 2-Phosphoglycolate + H2O <=> Glycolate + Orthophosphate (R01334, EC 3.1.3.18). Catalysed by phosphoglycolate phosphatase: JMUB5695_02099.
* Glycolate + Oxygen <=> Glyoxylate + Hydrogen peroxide (R00475, EC 1.1.3.15). Catalysed by glycolate dehydrogenase FAD-linked subunit: JMUB5695_01629.
* Hydrogen peroxide <=> Oxygen. 2 Hydrogen peroxide <=> Oxygen + 2 H2O (R00009, EC 1.11.1.6). Catalysed by catalase: JMUB5695_03705.
* Glycine <=> L-Serine. 5,10-Methylenetetrahydrofolate + Glycine + H2O <=> Tetrahydrofolate + L-Serine (R00945, EC 2.1.2.1). Catalysed by glycine hydroxymethyltransferase: glyA_1 (JMUB5695_01332), glyA1 (JMUB5695_01333).
* Glycine <=> Ammonia. Glycine + Tetrahydrofolate + NAD+ <=> 5,10-Methylenetetrahydrofolate + Ammonia + CO2 + NADH + H+ (R01221, EC 1.4.1.27). Catalysed by glycine cleavage system P protein (glycine dehydrogenase): gcvP (JMUB5695_02524); dihydrolipoyl dehydrogenase: lpdC (JMUB5695_04202); glycine cleavage system T protein (aminomethyltransferase): gcvT (JMUB5695_02144); glycine cleavage system H protein: gcvH (JMUB5695_02530).
* 2-Methoxy-6-all-trans-polyprenyl-1,4-benzoquinol <=> 5-Methoxy-2-methyl-3-(all-trans-polyprenyl)benzene-1,4-diol. S-Adenosyl-L-methionine + 2-Methoxy-6-all-trans-polyprenyl-1,4-benzoquinol <=> S-Adenosyl-L-homocysteine + 5-Methoxy-2-methyl-3-(all-trans-polyprenyl)benzene-1,4-diol (R09737, EC 2.1.1.201). Catalysed by demethylmenaquinone methyltransferase / 2-methoxy-6-polyprenyl-1,4-benzoquinol methylase: menG.
* D-Fructose 6-phosphate <=> D-Mannose 6-phosphate. D-Mannose 6-phosphate <=> D-Fructose 6-phosphate (R00772, EC 5.3.1.8). Catalysed by mannose-6-phosphate isomerase: manA (JMUB5695_03649).
* D-Mannose 6-phosphate <=> D-Mannose 1-phosphate (R01818, EC 5.4.2.8). Catalysed by phosphomannomutase: pmmB_2 (JMUB5695_03651), pmmB_3 (JMUB5695_03724).
* D-Mannose 1-phosphate <=> GDP-mannose. GTP + D-Mannose 1-phosphate <=> Diphosphate + GDP-mannose (R00885, EC 2.7.7.13). Catalysed by mannose-1-phosphate guanylyltransferase: manB (JMUB5695_03657).
* Anthraniloyl-CoA <=> 2-Methylquinolin-4-ol. Anthraniloyl-CoA + 2 Malonyl-CoA <=> 2-Methylquinolin-4-ol + 3 CO2 + 3 CoA (R12049, EC 2.3.1.-). Catalysed by acyl carrier protein: acpM_1 (JMUB5695_01554), acpM_2 (JMUB5695_02083).
* Indoleglycerol phosphate <=> Indole. Indoleglycerol phosphate <=> Indole + D-Glyceraldehyde 3-phosphate (R02340, EC 4.2.1.20). Catalysed by tryptophan synthase alpha chain: trpA; tryptophan synthase beta chain: trpB.
* L-Methionine <=> S-Adenosyl-L-methionine. Orthophosphate + Diphosphate + S-Adenosyl-L-methionine <=> ATP + L-Methionine + H2O (R00177, EC 2.5.1.6). Catalysed by S-adenosylmethionine synthetase: metK (JMUB5695_02875).
* Fe-coproporphyrin III <=> Heme. Fe-coproporphyrin III + 2 Hydrogen peroxide <=> Heme + 2 CO2 + 4 H2O (R11522, EC 1.3.98.5). Catalysed by hydrogen peroxide-dependent heme synthase: JMUB5695_03080.
* L-Arogenate <=> L-Phenylalanine. L-Arogenate <=> L-Phenylalanine + H2O + CO2 (R00691, EC 4.2.1.51). Catalysed by prephenate dehydratase: pheA.
* O-Acetyl-L-serine + Hydrogen sulfide <=> L-Cysteine. O-Acetyl-L-serine + Hydrogen sulfide <=> L-Cysteine + Acetate (R00897, EC 2.5.1.47). Catalysed by cysteine synthase: JMUB5695_00348.
* Lanosterol <=> 4,4-Dimethyl-5alpha-cholesta-8,14,24-trien-3beta-ol. Lanosterol + 6 Reduced ferredoxin + 6 H+ + 3 Oxygen <=> 4,4-Dimethyl-5alpha-cholesta-8,14,24-trien-3beta-ol + Formate + 6 Oxidized ferredoxin + 4 H2O (R12323, EC 1.14.15.36). Catalysed by sterol 14alpha-demethylase: cyp51.
* Acyl-carrier protein + Malonyl-CoA <=> Malonyl-[acyl-carrier protein]. Malonyl-CoA + Acyl-carrier protein <=> CoA + Malonyl-[acyl-carrier protein] (R01626, EC 2.3.1.39). Catalysed by [acyl-carrier-protein] S-malonyltransferase: fabD (JMUB5695_02084), fabD2 (JMUB5695_03936).
* Links Long-chain acyl-[acyl-carrier protein] + Malonyl-[acyl-carrier protein] and Acyl-carrier protein + Long-chain 3-oxoacyl-[acyl-carrier protein]. Long-chain acyl-[acyl-carrier protein] + Malonyl-[acyl-carrier protein] <=> Long-chain 3-oxoacyl-[acyl-carrier protein] + CO2 + Acyl-carrier protein (R13258, EC 2.3.1.293). Catalysed by meromycolic acid 3-oxoacyl-[acyl-carrier protein] synthase I: kasA (JMUB5695_02082).
* Links Very-long-chain acyl-[acyl-carrier protein] + Malonyl-[acyl-carrier protein] and Acyl-carrier protein + Very-long-chain 3-oxoacyl-[acyl-carrier protein]. Very-long-chain acyl-[acyl-carrier protein] + Malonyl-[acyl-carrier protein] <=> Very-long-chain 3-oxoacyl-[acyl-carrier protein] + CO2 + Acyl-carrier protein (R13262, EC 2.3.1.293). Catalysed by meromycolic acid 3-oxoacyl-[acyl-carrier protein] synthase I: kasA.
* Ultra-long-chain mono-unsaturated acyl-[acyl-carrier protein] + Malonyl-[acyl-carrier protein] <=> Ultra-long-chain mono-unsaturated 3-oxo-fatty acyl-[acyl-carrier protein]. Ultra-long-chain mono-unsaturated acyl-[acyl-carrier protein] + Malonyl-[acyl-carrier protein] <=> Ultra-long-chain mono-unsaturated 3-oxo-fatty acyl-[acyl-carrier protein] + CO2 + Acyl-carrier protein (R13266, EC 2.3.1.293). Catalysed by meromycolic acid 3-oxoacyl-[acyl-carrier protein] synthase I: kasA.
* Ultra-long-chain mono-unsaturated 3-oxo-fatty acyl-[acyl-carrier protein] <=> Ultra-long-chain mono-unsaturated (3R)-3-hydroxyacyl-[acyl-carrier protein]. Ultra-long-chain mono-unsaturated (3R)-3-hydroxyacyl-[acyl-carrier protein] + NADP+ <=> Ultra-long-chain mono-unsaturated 3-oxo-fatty acyl-[acyl-carrier protein] + NADPH + H+ (R13267, EC 1.1.1.-). Catalysed by meromycolic acid 3-oxoacyl-[acyl-carrier protein] reductase: fabG1 (JMUB5695_02783).
* Ultra-long-chain mono-unsaturated (3R)-3-hydroxyacyl-[acyl-carrier protein] <=> Ultra-long-chain mono-unsaturated trans-2-enoyl-[acyl-carrier protein]. Ultra-long-chain mono-unsaturated (3R)-3-hydroxyacyl-[acyl-carrier protein] <=> Ultra-long-chain mono-unsaturated trans-2-enoyl-[acyl-carrier protein] + H2O (R13268, EC 4.2.1.-). Catalysed by meromycolic acid (3R)-3-hydroxyacyl-[acyl-carrier protein] dehydratase HadA: JMUB5695_03951; meromycolic acid (3R)-3-hydroxyacyl-[acyl-carrier protein] dehydratase HadB: hadB (JMUB5695_03950).
* Ultra-long-chain mono-unsaturated trans-2-enoyl-[acyl-carrier protein] <=> Ultra-long-chain mono-unsaturated acyl-[acyl-carrier protein]. Ultra-long-chain mono-unsaturated acyl-[acyl-carrier protein] + NAD+ <=> Ultra-long-chain mono-unsaturated trans-2-enoyl-[acyl-carrier protein] + NADH + H+ (R13269, EC 1.3.1.118). Catalysed by meromycolic acid enoyl-[acyl-carrier protein] reductase: inhA_1 (JMUB5695_02782).
* Ultra-long-chain di-unsaturated acyl-[acyl-carrier protein] + Malonyl-[acyl-carrier protein] <=> Ultra-long-chain di-unsaturated 3-oxo-fatty acyl-[acyl-carrier protein]. Ultra-long-chain di-unsaturated acyl-[acyl-carrier protein] + Malonyl-[acyl-carrier protein] <=> Ultra-long-chain di-unsaturated 3-oxo-fatty acyl-[acyl-carrier protein] + CO2 + Acyl-carrier protein (R13270, EC 2.3.1.294). Catalysed by meromycolic acid 3-oxoacyl-[acyl-carrier protein] synthase II: kasB (JMUB5695_02081), JMUB5695_04192.
* Ultra-long-chain di-unsaturated 3-oxo-fatty acyl-[acyl-carrier protein] <=> Ultra-long-chain di-unsaturated (3R)-3-hydroxyacyl-[acyl-carrier protein]. Ultra-long-chain di-unsaturated (3R)-3-hydroxyacyl-[acyl-carrier protein] + NADP+ <=> Ultra-long-chain di-unsaturated 3-oxo-fatty acyl-[acyl-carrier protein] + NADPH + H+ (R13271, EC 1.1.1.-). Catalysed by meromycolic acid 3-oxoacyl-[acyl-carrier protein] reductase: fabG1.
* Ultra-long-chain di-unsaturated (3R)-3-hydroxyacyl-[acyl-carrier protein] <=> Ultra-long-chain di-unsaturated trans-2-enoyl-[acyl-carrier protein]. Ultra-long-chain di-unsaturated (3R)-3-hydroxyacyl-[acyl-carrier protein] <=> Ultra-long-chain di-unsaturated trans-2-enoyl-[acyl-carrier protein] + H2O (R13272, EC 4.2.1.-). Catalysed by meromycolic acid (3R)-3-hydroxyacyl-[acyl-carrier protein] dehydratase HadB: hadB; meromycolic acid (3R)-3-hydroxyacyl-[acyl-carrier protein] dehydratase HadC: JMUB5695_03949; meromycolic acid (3R)-3-hydroxyacyl-[acyl-carrier protein] dehydratase HadD: JMUB5695_04144.
* Ultra-long-chain di-unsaturated trans-2-enoyl-[acyl-carrier protein] <=> Ultra-long-chain di-unsaturated acyl-[acyl-carrier protein]. Ultra-long-chain di-unsaturated acyl-[acyl-carrier protein] + NAD+ <=> Ultra-long-chain di-unsaturated trans-2-enoyl-[acyl-carrier protein] + NADH + H+ (R13273, EC 1.3.1.118). Catalysed by meromycolic acid enoyl-[acyl-carrier protein] reductase: inhA_1.
* Acetyl-CoA <=> Malonyl-CoA. ATP + Acetyl-CoA + HCO3- <=> ADP + Orthophosphate + Malonyl-CoA (R00742, EC 6.4.1.2). Catalysed by acetyl-CoA carboxylase biotin carboxyl carrier protein: JMUB5695_03603; acetyl-CoA/propionyl-CoA/long-chain acyl-CoA carboxylase, biotin carboxylase, biotin carboxyl carrier protein: accA3 (JMUB5695_03691); acetyl-CoA/propionyl-CoA carboxylase carboxyl transferase subunit: accD6 (JMUB5695_02080).
* Acetaldehyde <=> Acetate. Acetaldehyde + NAD+ + H2O <=> Acetate + NADH + H+ (R00710, EC 1.2.1.3). Catalysed by aldehyde dehydrogenase (NAD+): aldA_1 (JMUB5695_00604), JMUB5695_00739, JMUB5695_00763, JMUB5695_00811, JMUB5695_00877, JMUB5695_01026, aldA_2 (JMUB5695_01447), JMUB5695_01829, JMUB5695_03530, JMUB5695_04486, JMUB5695_04590, JMUB5695_04640.
* Acetate <=> Acetyl-CoA. ATP + Acetate + CoA <=> AMP + Diphosphate + Acetyl-CoA (R00235, EC 6.2.1.1). Catalysed by acetyl-CoA synthetase: acsA (JMUB5695_00366), JMUB5695_01558, JMUB5695_04655.
* Propanoyl-CoA + Acetyl-CoA <=> 2-Methylacetoacetyl-CoA. Propanoyl-CoA + Acetyl-CoA <=> CoA + 2-Methylacetoacetyl-CoA (R00927, EC 2.3.1.16). Catalysed by acetyl-CoA acyltransferase: JMUB5695_00893, atoB_2, JMUB5695_00996, JMUB5695_01386, ltp1.
* cis-beta-D-Glucosyl-2-hydroxycinnamate <=> cis-2-Hydroxycinnamate. cis-beta-D-Glucosyl-2-hydroxycinnamate + H2O <=> cis-2-Hydroxycinnamate + D-Glucose (R04998, EC 3.2.1.21). Catalysed by beta-glucosidase: bglS (JMUB5695_04541).
* Acetaldehyde <=> Acetate. Acetaldehyde + NADP+ + H2O <=> Acetate + NADPH + H+ (R00711, EC 1.2.1.-). Catalysed by aldehyde dehydrogenase: JMUB5695_04232.
* Malonyl-CoA <=> Dodecanoyl-[acyl-carrier protein]. Malonyl-CoA + Acetyl-CoA <=> Dodecanoyl-[acyl-carrier protein] (R11671). Catalysed by 3-oxoacyl-[acyl-carrier protein] reductase: JMUB5695_00478, JMUB5695_00766, JMUB5695_00767, ditI_1 (JMUB5695_00807), JMUB5695_00978, JMUB5695_00993, fabG2_2 (JMUB5695_01746), JMUB5695_01761, JMUB5695_01819, fabG4 (JMUB5695_04464), JMUB5695_04620; [acyl-carrier-protein] S-malonyltransferase: fabD, fabD2.
* Pyruvate <=> Phosphoenolpyruvate. ATP + Pyruvate + H2O <=> AMP + Phosphoenolpyruvate + Orthophosphate (R00199, EC 2.7.9.2). Catalysed by pyruvate, water dikinase: ppsA (JMUB5695_01463).
* Pyruvate <=> Phosphoenolpyruvate. ATP + Pyruvate <=> ADP + Phosphoenolpyruvate (R00200, EC 2.7.1.40). Catalysed by pyruvate kinase: pyk (JMUB5695_02692).
* Pyruvate <=> Acetyl-CoA. Pyruvate + CoA + NAD+ <=> Acetyl-CoA + CO2 + NADH + H+ (R00209, EC 1.2.1.104). Catalysed by pyruvate dehydrogenase E1 component subunit alpha: JMUB5695_01557; pyruvate dehydrogenase E1 component subunit beta: bkdB_1 (JMUB5695_01556); pyruvate dehydrogenase E1 component: aceE (JMUB5695_02086); dihydrolipoyl dehydrogenase: lpdC; pyruvate dehydrogenase E2 component (dihydrolipoyllysine-residue acetyltransferase): JMUB5695_01555, JMUB5695_02134.
* Pyruvate <=> Acetyl-CoA. 2 Reduced ferredoxin + Acetyl-CoA + CO2 + 2 H+ <=> 2 Oxidized ferredoxin + Pyruvate + CoA (R01196, EC 1.2.7.11). Catalysed by 2-oxoglutarate/2-oxoacid ferredoxin oxidoreductase subunit alpha: JMUB5695_01907; 2-oxoglutarate/2-oxoacid ferredoxin oxidoreductase subunit beta: korB (JMUB5695_01908).
* Oxaloacetate <=> Phosphoenolpyruvate. GTP + Oxaloacetate <=> GDP + Phosphoenolpyruvate + CO2 (R00431, EC 4.1.1.32). Catalysed by phosphoenolpyruvate carboxykinase (GTP): pckG (JMUB5695_04519).
* Oxaloacetate <=> Phosphoenolpyruvate. ITP + Oxaloacetate <=> IDP + Phosphoenolpyruvate + CO2 (R00726, EC 4.1.1.32). Catalysed by phosphoenolpyruvate carboxykinase (GTP): pckG.
* Sinapyl alcohol <=> Syringyl lignin (R03919, EC 1.11.1.21). Catalysed by catalase-peroxidase: katG2 (JMUB5695_02366).
* Dopamine <=> 3,4-Dihydroxyphenylacetaldehyde. Dopamine + H2O + Oxygen <=> 3,4-Dihydroxyphenylacetaldehyde + Ammonia + Hydrogen peroxide (R04300, EC 1.4.3.4). Catalysed by monoamine oxidase: aofH_1 (JMUB5695_00438), aofH_2 (JMUB5695_03564).
* L-Tyrosine <=> 3-(4-Hydroxyphenyl)pyruvate. L-Tyrosine + 2-Oxoglutarate <=> 3-(4-Hydroxyphenyl)pyruvate + L-Glutamate (R00734, EC 2.6.1.9). Catalysed by histidinol-phosphate aminotransferase: pat, JMUB5695_02100, hisC, JMUB5695_03847.
* Coniferyl alcohol <=> Guaiacyl lignin (R02596, EC 1.11.1.21). Catalysed by catalase-peroxidase: katG2.
* 4-Coumaryl alcohol <=> p-Hydroxyphenyl lignin (R04007, EC 1.11.1.21). Catalysed by catalase-peroxidase: katG2.
* Isopentenyl diphosphate + Geranyl diphosphate <=> 2-cis,6-trans-Farnesyl diphosphate. Geranyl diphosphate + Isopentenyl diphosphate <=> 2-cis,6-trans-Farnesyl diphosphate + Diphosphate (R08528, EC 2.5.1.68). Catalysed by short-chain Z-isoprenyl diphosphate synthase: JMUB5695_01328.
* 2-cis,6-trans-Farnesyl diphosphate <=> trans,octacis-Decaprenyl diphosphate. 2-cis,6-trans-Farnesyl diphosphate + 7 Isopentenyl diphosphate <=> trans,octacis-Decaprenyl diphosphate + 7 Diphosphate (R09244, EC 2.5.1.86). Catalysed by trans,polycis-decaprenyl diphosphate synthase: uppS (JMUB5695_02017).
* Dimethylallyl diphosphate <=> tRNA containing 6-isopentenyladenosine. Dimethylallyl diphosphate + tRNA adenine <=> Diphosphate + tRNA containing 6-isopentenyladenosine (R01122, EC 2.5.1.75). Catalysed by tRNA dimethylallyltransferase: miaA (JMUB5695_03151).
* Dimethylallyl diphosphate <=> 1-Hydroxy-2-methyl-2-butenyl 4-diphosphate. Dimethylallyl diphosphate + 2 Oxidized ferredoxin + H2O <=> 1-Hydroxy-2-methyl-2-butenyl 4-diphosphate + 2 Reduced ferredoxin + 2 H+ (R08210, EC 1.17.7.4). Catalysed by 4-hydroxy-3-methylbut-2-en-1-yl diphosphate reductase: ispH1.
* Isochorismate <=> Salicylate. Isochorismate <=> Salicylate + Pyruvate (R06602, EC 4.2.99.21). Catalysed by salicylate synthetase: mbtI (JMUB5695_01985).
* L-Valine <=> 3-Methyl-2-oxobutanoic acid. L-Valine + Pyruvate <=> 3-Methyl-2-oxobutanoic acid + L-Alanine (R01215, EC 2.6.1.66). Catalysed by alanine-synthesizing transaminase: aspC (JMUB5695_04365).
* 2-Oxoglutarate <=> Succinyl-CoA. 2 Reduced ferredoxin + Succinyl-CoA + CO2 + 2 H+ <=> 2 Oxidized ferredoxin + 2-Oxoglutarate + CoA (R01197, EC 1.2.7.11, 1.2.7.3). Catalysed by 2-oxoglutarate/2-oxoacid ferredoxin oxidoreductase subunit alpha: JMUB5695_01907; 2-oxoglutarate/2-oxoacid ferredoxin oxidoreductase subunit beta: korB.
* 2-Oxoglutarate <=> Succinyl-CoA. 2-Oxoglutarate + CoA + NAD+ <=> Succinyl-CoA + CO2 + NADH + H+ (R08549, EC 1.2.1.105). Catalysed by dihydrolipoyl dehydrogenase: lpdC; multifunctional 2-oxoglutarate metabolism enzyme: kgd (JMUB5695_01618).
* L-Glutamate <=> 2-Oxoglutarate. 2 L-Glutamate + NADP+ <=> L-Glutamine + 2-Oxoglutarate + NADPH + H+ (R00114, EC 1.4.1.13). Catalysed by glutamate synthase (NADPH) large chain: gltB (JMUB5695_00051); glutamate synthase (NADPH) small chain: gltD (JMUB5695_00052).
* L-Glutamate <=> L-Glutamyl 5-phosphate. ATP + L-Glutamate <=> ADP + L-Glutamyl 5-phosphate (R00239, EC 2.7.2.11). Catalysed by glutamate 5-kinase: proB (JMUB5695_01927).
* L-Glutamate <=> N-Acetyl-L-glutamate. Acetyl-CoA + L-Glutamate <=> CoA + N-Acetyl-L-glutamate (R00259, EC 2.3.1.1). Catalysed by amino-acid N-acetyltransferase: argA (JMUB5695_03168); glutamate N-acetyltransferase / amino-acid N-acetyltransferase: argJ (JMUB5695_02647); N-acetylglutamate synthase: JMUB5695_04262.
* N-Acetyl-L-glutamate <=> N-Acetyl-L-glutamate 5-phosphate. ATP + N-Acetyl-L-glutamate <=> ADP + N-Acetyl-L-glutamate 5-phosphate (R02649, EC 2.7.2.8). Catalysed by acetylglutamate kinase: argB (JMUB5695_02646).
* Uroporphyrinogen I <=> Coproporphyrinogen I. Uroporphyrinogen I <=> Coproporphyrinogen I + 4 CO2 (R04972, EC 4.1.1.37). Catalysed by uroporphyrinogen decarboxylase: hemE.
* Coproporphyrinogen III <=> Coproporphyrin III. Coproporphyrinogen III + 3 Oxygen <=> Coproporphyrin III + 3 Hydrogen peroxide (R04178, EC 1.3.3.15). Catalysed by protoporphyrinogen/coproporphyrinogen III oxidase: hemY.
* Protoporphyrin <=> Magnesium protoporphyrin. ATP + Protoporphyrin + Magnesium cation + H2O <=> ADP + Orthophosphate + Magnesium protoporphyrin + 2 H+ (R03877, EC 6.6.1.1). Catalysed by magnesium chelatase subunit D: JMUB5695_03240; magnesium chelatase subunit I: JMUB5695_01192.
* Heme <=> Heme O. Heme + H2O + trans,trans-Farnesyl diphosphate <=> Heme O + Diphosphate (R07411, EC 2.5.1.141). Catalysed by heme o synthase: ctaB_2 (JMUB5695_02836).
* Heme O <=> Heme A. Heme O + H2O + 2 Acceptor <=> Heme A + 2 Reduced acceptor (R07412, EC 1.17.99.9). Catalysed by heme a synthase: JMUB5695_02827.
* 3-Phospho-D-glycerate <=> 3-Phospho-D-glyceroyl phosphate. ATP + 3-Phospho-D-glycerate <=> ADP + 3-Phospho-D-glyceroyl phosphate (R01512, EC 2.7.2.3). Catalysed by phosphoglycerate kinase: pgk (JMUB5695_02846).
* 3-Phospho-D-glycerate <=> 3-Phosphonooxypyruvate. 3-Phospho-D-glycerate + NAD+ <=> 3-Phosphonooxypyruvate + NADH + H+ (R01513, EC 1.1.1.95). Catalysed by D-3-phosphoglycerate dehydrogenase / 2-oxoglutarate reductase: serA_1 (JMUB5695_02461), serA_2 (JMUB5695_03365), serA2 (JMUB5695_03861).
* L-Serine <=> Pyruvate. L-Serine <=> Pyruvate + Ammonia (R00220, EC 4.3.1.19). Catalysed by threonine dehydratase: ilvA (JMUB5695_02743).
* L-Serine <=> O-Phospho-L-serine. O-Phospho-L-serine + H2O <=> L-Serine + Orthophosphate (R00582, EC 3.1.3.3). Catalysed by phosphoserine phosphatase: serB (JMUB5695_03418).
* O-Phospho-L-serine <=> 3-Phosphonooxypyruvate. O-Phospho-L-serine + 2-Oxoglutarate <=> 3-Phosphonooxypyruvate + L-Glutamate (R04173, EC 2.6.1.52). Catalysed by phosphoserine aminotransferase: serC (JMUB5695_01100).
* L-Serine <=> L-Cysteine. L-Serine + Hydrogen sulfide <=> L-Cysteine + H2O (R00891, EC 4.2.1.22). Catalysed by cystathionine beta-synthase: cbs (JMUB5695_01315).
* L-Serine <=> L-Cystathionine. L-Serine + L-Homocysteine <=> L-Cystathionine + H2O (R01290, EC 4.2.1.22). Catalysed by cystathionine beta-synthase: cbs.
* L-Cystathionine <=> L-Homocysteine. L-Cystathionine + H2O <=> L-Homocysteine + Ammonia + Pyruvate (R01286, EC 4.4.1.13). Catalysed by cysteine-S-conjugate beta-lyase: JMUB5695_01636.
* L-Homocysteine <=> L-Methionine. 5-Methyltetrahydrofolate + L-Homocysteine <=> Tetrahydrofolate + L-Methionine (R00946, EC 2.1.1.13). Catalysed by 5-methyltetrahydrofolate--homocysteine methyltransferase: metH (JMUB5695_02238).
* 2-(2'-Methylthio)ethylmalic acid <=> 3-(2'-Methylthio)ethylmalic acid (R08620, EC 4.2.1.170). Catalysed by 3-isopropylmalate/(R)-2-methylmalate dehydratase large subunit: leuC.
* 2-Oxo-5-methylthiopentanoic acid <=> Homomethionine. 2-Oxo-5-methylthiopentanoic acid + L-Amino acid <=> Homomethionine + 2-Oxo acid (R08622, EC 2.6.1.-). Catalysed by branched-chain amino acid aminotransferase: ilvE.
* L-Homocysteine <=> L-Methionine. 5-Methyltetrahydropteroyltri-L-glutamate + L-Homocysteine <=> Tetrahydropteroyltri-L-glutamate + L-Methionine (R04405, EC 2.1.1.14). Catalysed by 5-methyltetrahydropteroyltriglutamate--homocysteine methyltransferase: metE (JMUB5695_01385).
* L-Homocysteine <=> L-Methionine. S-Methyl-L-methionine + L-Homocysteine <=> 2 L-Methionine (R11063, EC 2.1.1.10). Catalysed by homocysteine S-methyltransferase: mmuM (JMUB5695_01905).
* D-Glycerate <=> 2-Phospho-D-glycerate. D-Glycerate + ATP <=> 2-Phospho-D-glycerate + ADP (R08572, EC 2.7.1.165). Catalysed by glycerate 2-kinase: JMUB5695_02150.
* 2-Phospho-D-glycerate <=> Phosphoenolpyruvate. 2-Phospho-D-glycerate <=> Phosphoenolpyruvate + H2O (R00658, EC 4.2.1.11). Catalysed by enolase 1/2/3: eno_1 (JMUB5695_01272).
* 2-Phospho-D-glycerate <=> 3-Phospho-D-glycerate (R01518, EC 5.4.2.11). Catalysed by 2,3-bisphosphoglycerate-dependent phosphoglycerate mutase: gpmA_2 (JMUB5695_04171).
* Ammonia <=> L-Glutamine. L-Glutamine + H2O <=> L-Glutamate + Ammonia (R00256, EC 3.5.1.2, 6.3.5.5). Catalysed by carbamoyl-phosphate synthase large subunit: carB; carbamoyl-phosphate synthase small subunit: carA; phosphoribosylformylglycinamidine synthase subunit PurQ / glutaminase: purQ (JMUB5695_00632).
* L-Proline <=> (S)-1-Pyrroline-5-carboxylate. L-Proline + NAD+ <=> (S)-1-Pyrroline-5-carboxylate + NADH + H+ (R01248, EC 1.5.1.2). Catalysed by pyrroline-5-carboxylate reductase: proC (JMUB5695_04149).
* L-Proline <=> (S)-1-Pyrroline-5-carboxylate. L-Proline + NADP+ <=> (S)-1-Pyrroline-5-carboxylate + NADPH + H+ (R01251, EC 1.5.1.2). Catalysed by pyrroline-5-carboxylate reductase: proC.
* L-Proline <=> (S)-1-Pyrroline-5-carboxylate. L-Proline + Quinone <=> (S)-1-Pyrroline-5-carboxylate + Hydroquinone (R01253, EC 1.5.5.2). Catalysed by proline dehydrogenase: putB (JMUB5695_01434).
* ATP + Glycerol <=> ADP + sn-Glycerol 3-phosphate (R00847, EC 2.7.1.30). Catalysed by glycerol kinase: glpK (JMUB5695_00325).
* Links sn-Glycerol 3-phosphate and Glycerol. sn-Glycerol 3-phosphate + H2O <=> Glycerol + Orthophosphate (R00841, EC 3.1.3.21). Catalysed by glycerol-1-phosphatase: JMUB5695_02629.
* Links 1-Acylglycerol and Glycerol. 1-Acylglycerol + H2O <=> Glycerol + Fatty acid (R01351, EC 3.1.1.23). Catalysed by acylglycerol lipase: JMUB5695_04544.
* Links D-Glyceraldehyde and D-Glycerate. D-Glyceraldehyde + NAD+ + H2O <=> D-Glycerate + NADH + H+ (R01752, EC 1.2.1.3). Catalysed by aldehyde dehydrogenase (NAD+): aldA_1, JMUB5695_00739, JMUB5695_00763, JMUB5695_00811, JMUB5695_00877, JMUB5695_01026, aldA_2, JMUB5695_01829, JMUB5695_03530, JMUB5695_04486, JMUB5695_04590, JMUB5695_04640.
* Links Triacylglycerol and 1,2-Diacyl-sn-glycerol. Triacylglycerol + H2O <=> 1,2-Diacyl-sn-glycerol + Fatty acid (R02250, EC 3.1.1.3). Catalysed by triacylglycerol lipase: JMUB5695_02384, JMUB5695_02759.
* CDP-diacylglycerol <=> Phosphatidylserine. CDP-diacylglycerol + L-Serine <=> CMP + Phosphatidylserine (R01800, EC 2.7.8.8). Catalysed by CDP-diacylglycerol---serine O-phosphatidyltransferase: pssA (JMUB5695_04253).
* Phosphatidylserine <=> Phosphatidylethanolamine. Phosphatidylserine <=> Phosphatidylethanolamine + CO2 (R02055, EC 4.1.1.65). Catalysed by phosphatidylserine decarboxylase: psd (JMUB5695_04252).
* Phosphatidate <=> CDP-diacylglycerol. CTP + Phosphatidate <=> Diphosphate + CDP-diacylglycerol (R01799, EC 2.7.7.41). Catalysed by phosphatidate cytidylyltransferase: cdsA (JMUB5695_03264).
* Phosphatidate <=> 1-Acyl-sn-glycerol 3-phosphate. Phosphatidate + CoA <=> 1-Acyl-sn-glycerol 3-phosphate + Acyl-CoA (R02241, EC 2.3.1.51). Catalysed by 1-acyl-sn-glycerol-3-phosphate acyltransferase: JMUB5695_02176.
* 1,2-Diacyl-sn-glycerol <=> Phosphatidate. ATP + 1,2-Diacyl-sn-glycerol <=> ADP + Phosphatidate (R02240, EC 2.7.1.107). Catalysed by diacylglycerol kinase (ATP): dagK (JMUB5695_02075).
* Links Triacylglycerol and 1,2-Diacyl-sn-glycerol. Triacylglycerol + CoA <=> 1,2-Diacyl-sn-glycerol + Acyl-CoA (R02251, EC 2.3.1.20). Catalysed by wax synthase / diacylglycerol O-acyltransferase: JMUB5695_01468, JMUB5695_01867, JMUB5695_02114, JMUB5695_03006, JMUB5695_03129, JMUB5695_03300, tgs3 (JMUB5695_03614), JMUB5695_04502; diacylglycerol O-acyltransferase / trehalose O-mycolyltransferase / mycolyltransferase Ag85: fbpA (JMUB5695_00212), fbpB (JMUB5695_02412), fbpC_1 (JMUB5695_04496), fbpC_2 (JMUB5695_04627).
* ADP <=> ATP. ATP + NDP <=> ADP + Nucleoside triphosphate (R00331, EC 2.7.4.6). Catalysed by nucleoside-diphosphate kinase: ndk (JMUB5695_01922).
* L-Glutamate 5-semialdehyde <=> L-Glutamyl 5-phosphate. L-Glutamate 5-semialdehyde + Orthophosphate + NADP+ <=> L-Glutamyl 5-phosphate + NADPH + H+ (R03313, EC 1.2.1.41). Catalysed by glutamate-5-semialdehyde dehydrogenase: proA (JMUB5695_01935).
* N-Acetyl-L-glutamate 5-semialdehyde <=> N-Acetyl-L-glutamate 5-phosphate. N-Acetyl-L-glutamate 5-semialdehyde + Orthophosphate + NADP+ <=> N-Acetyl-L-glutamate 5-phosphate + NADPH + H+ (R03443, EC 1.2.1.38). Catalysed by N-acetyl-gamma-glutamyl-phosphate reductase: argC (JMUB5695_02648).
* sn-Glycerol 3-phosphate <=> Glycerone phosphate. sn-Glycerol 3-phosphate + NAD+ <=> Glycerone phosphate + NADH + H+ (R00842, EC 1.1.1.94). Catalysed by glycerol-3-phosphate dehydrogenase (NAD(P)+): gpsA_1 (JMUB5695_03348), gpsA_2 (JMUB5695_04077).
